Biosynthesis of amino acids - Vibrio navarrensis
KEGG pathway vnv01230
Organism: Vibrio navarrensis (Prokaryotes > Bacteria > other Gammaproteobacteria > Vibrio)
Genes are placed on KEGG's reference pathway by orthology. The organism may not use every step.
Only part of this genome's gene assignments is listed here.
Class: Pathway map

This map presents a modular architecture of the biosynthesis pathways of twenty amino acids, which may be viewed as consisting of the core part and its extensions. The core part is the KEGG module for conversion of three-carbon compounds from glyceraldehyde-3P to pyruvate, together with the pathways around serine and glycine. This KEGG module is the most conserved one in the KEGG MODULE database and is found in almost all the completely sequenced genomes. The extensions are the pathways containing the reaction modules RM001, RM033, RM032, and RM002 for biosynthesis of branched-chain amino acids (left) and basic amino acids (bottom), and the pathways for biosynthesis of histidine and aromatic amino acids (top right). It is interesting to note that the so-called essential amino acids that cannot be synthesized in human and other organisms generally appear in these extensions. Furthermore, the bottom extension of basic amino acids appears to be most divergent containing multiple pathways for lysine biosynthesis and multiple gene sets for arginine biosynthesis.

Valine/isoleucine biosynthesis, pyruvate => valine / 2-oxobutanoate => isoleucine (module M00019, complete in this genome)
1) Pyruvate => (S)-2-Acetolactate. (S)-2-Acetolactate + CO2 <=> 2 Pyruvate (R00226, EC 2.2.1.6). Catalysed by acetolactate synthase I/III small subunit: ilvN (IF132_13390); acetolactate synthase II small subunit: ilvM (IF132_15210).
2) (S)-2-Acetolactate <=> 3-Hydroxy-3-methyl-2-oxobutanoic acid (R05071, EC 1.1.1.86). Catalysed by ketol-acid reductoisomerase: ilvC (IF132_15025).
3) 3-Hydroxy-3-methyl-2-oxobutanoic acid => (R)-2,3-Dihydroxy-3-methylbutanoate. (R)-2,3-Dihydroxy-3-methylbutanoate + NADP+ <=> 3-Hydroxy-3-methyl-2-oxobutanoic acid + NADPH + H+ (R04440, EC 1.1.1.86). Catalysed by ketol-acid reductoisomerase: ilvC.
* Alternative to steps 2-3: (S)-2-Acetolactate => (R)-2,3-Dihydroxy-3-methylbutanoate. (R)-2,3-Dihydroxy-3-methylbutanoate + NADP+ <=> (S)-2-Acetolactate + NADPH + H+ (R04439, EC 1.1.1.86). Catalysed by ketol-acid reductoisomerase: ilvC.
4) (R)-2,3-Dihydroxy-3-methylbutanoate => 3-Methyl-2-oxobutanoic acid. (R)-2,3-Dihydroxy-3-methylbutanoate <=> 3-Methyl-2-oxobutanoic acid + H2O (R04441, EC 4.2.1.9). Catalysed by dihydroxy-acid dehydratase: ilvD (IF132_15220).
5) 3-Methyl-2-oxobutanoic acid <=> L-Valine. L-Valine + 2-Oxoglutarate <=> 3-Methyl-2-oxobutanoic acid + L-Glutamate (R01214, EC 2.6.1.42). Catalysed by branched-chain amino acid aminotransferase: ilvE (IF132_15215).
6) New starting compound: 2-Oxobutanoate => (S)-2-Aceto-2-hydroxybutanoate. Pyruvate + 2-Oxobutanoate <=> (S)-2-Aceto-2-hydroxybutanoate + CO2 (R08648, EC 2.2.1.6). Catalysed by acetolactate synthase I/III small subunit: ilvN; acetolactate synthase II small subunit: ilvM.
7) (S)-2-Aceto-2-hydroxybutanoate <=> (R)-3-Hydroxy-3-methyl-2-oxopentanoate (R05069, EC 1.1.1.86). Catalysed by ketol-acid reductoisomerase: ilvC.
8) (R)-3-Hydroxy-3-methyl-2-oxopentanoate => (R)-2,3-Dihydroxy-3-methylpentanoate. (R)-2,3-Dihydroxy-3-methylpentanoate + NADP+ <=> (R)-3-Hydroxy-3-methyl-2-oxopentanoate + NADPH + H+ (R05068, EC 1.1.1.86). Catalysed by ketol-acid reductoisomerase: ilvC.
9) (R)-2,3-Dihydroxy-3-methylpentanoate => (S)-3-Methyl-2-oxopentanoic acid. (R)-2,3-Dihydroxy-3-methylpentanoate <=> (S)-3-Methyl-2-oxopentanoic acid + H2O (R05070, EC 4.2.1.9). Catalysed by dihydroxy-acid dehydratase: ilvD.
10) (S)-3-Methyl-2-oxopentanoic acid <=> L-Isoleucine. L-Isoleucine + 2-Oxoglutarate <=> (S)-3-Methyl-2-oxopentanoic acid + L-Glutamate (R02199, EC 2.6.1.42). Catalysed by branched-chain amino acid aminotransferase: ilvE.

Lysine biosynthesis, succinyl-DAP pathway, aspartate => lysine (module M00016, complete in this genome)
1) L-Aspartate => 4-Phospho-L-aspartate. ATP + L-Aspartate <=> ADP + 4-Phospho-L-aspartate (R00480, EC 2.7.2.4). Catalysed by bifunctional aspartokinase / homoserine dehydrogenase 1: thrA (IF132_12750).
2) 4-Phospho-L-aspartate => L-Aspartate 4-semialdehyde. L-Aspartate 4-semialdehyde + Orthophosphate + NADP+ <=> 4-Phospho-L-aspartate + NADPH + H+ (R02291, EC 1.2.1.11). Catalysed by aspartate-semialdehyde dehydrogenase: asd (IF132_20135).
3) L-Aspartate 4-semialdehyde => (2S,4S)-4-Hydroxy-2,3,4,5-tetrahydrodipicolinate. L-Aspartate 4-semialdehyde + Pyruvate <=> (2S,4S)-4-Hydroxy-2,3,4,5-tetrahydrodipicolinate + H2O (R10147, EC 4.3.3.7). Catalysed by 4-hydroxy-tetrahydrodipicolinate synthase: dapA (IF132_19455).
4) (2S,4S)-4-Hydroxy-2,3,4,5-tetrahydrodipicolinate => 2,3,4,5-Tetrahydrodipicolinate. 2,3,4,5-Tetrahydrodipicolinate + NAD+ + H2O <=> (2S,4S)-4-Hydroxy-2,3,4,5-tetrahydrodipicolinate + NADH + H+ (R04198, EC 1.17.1.8). Catalysed by 4-hydroxy-tetrahydrodipicolinate reductase: dapB (IF132_12860). Alternatively: 2,3,4,5-Tetrahydrodipicolinate + NADP+ + H2O <=> (2S,4S)-4-Hydroxy-2,3,4,5-tetrahydrodipicolinate + NADPH + H+ (R04199, EC 1.17.1.8). Catalysed by 4-hydroxy-tetrahydrodipicolinate reductase: dapB.
5) 2,3,4,5-Tetrahydrodipicolinate => N-Succinyl-2-L-amino-6-oxoheptanedioate. Succinyl-CoA + 2,3,4,5-Tetrahydrodipicolinate + H2O <=> CoA + N-Succinyl-2-L-amino-6-oxoheptanedioate (R04365, EC 2.3.1.117). Catalysed by 2,3,4,5-tetrahydropyridine-2,6-dicarboxylate N-succinyltransferase: dapD (IF132_18950).
6) N-Succinyl-2-L-amino-6-oxoheptanedioate => N-Succinyl-LL-2,6-diaminoheptanedioate. Reaction R04475.
7) N-Succinyl-LL-2,6-diaminoheptanedioate => LL-2,6-Diaminoheptanedioate. N-Succinyl-LL-2,6-diaminoheptanedioate + H2O <=> Succinate + LL-2,6-Diaminoheptanedioate (R02734, EC 3.5.1.18). Catalysed by succinyl-diaminopimelate desuccinylase: dapE (IF132_19480).
8) LL-2,6-Diaminoheptanedioate <=> meso-2,6-Diaminoheptanedioate (R02735, EC 5.1.1.7). Catalysed by diaminopimelate epimerase: dapF (IF132_15770).
9) meso-2,6-Diaminoheptanedioate => L-Lysine. meso-2,6-Diaminoheptanedioate <=> L-Lysine + CO2 (R00451, EC 4.1.1.20). Catalysed by diaminopimelate decarboxylase: IF132_14350, lysA (IF132_15765).

Shikimate pathway, phosphoenolpyruvate + erythrose-4P => chorismate (module M00022, complete in this genome)
1) Phosphoenolpyruvate + D-Erythrose 4-phosphate => 2-Dehydro-3-deoxy-D-arabino-heptonate 7-phosphate. Phosphoenolpyruvate + D-Erythrose 4-phosphate + H2O <=> 2-Dehydro-3-deoxy-D-arabino-heptonate 7-phosphate + Orthophosphate (R01826, EC 2.5.1.54). Catalysed by 3-deoxy-7-phosphoheptulonate synthase: IF132_08425, IF132_12505.
2) 2-Dehydro-3-deoxy-D-arabino-heptonate 7-phosphate => 3-Dehydroquinate. 2-Dehydro-3-deoxy-D-arabino-heptonate 7-phosphate <=> 3-Dehydroquinate + Orthophosphate (R03083, EC 4.2.3.4). Catalysed by 3-dehydroquinate synthase: aroB (IF132_13685).
3) 3-Dehydroquinate => 3-Dehydroshikimate. 3-Dehydroquinate <=> 3-Dehydroshikimate + H2O (R03084, EC 4.2.1.10). Catalysed by 3-dehydroquinate dehydratase II: aroQ (IF132_16340).
4) 3-Dehydroshikimate => Shikimate. Shikimate + NADP+ <=> 3-Dehydroshikimate + NADPH + H+ (R02413, EC 1.1.1.25). Catalysed by shikimate dehydrogenase: aroE (IF132_15085).
5) Shikimate => Shikimate 3-phosphate. ATP + Shikimate <=> ADP + Shikimate 3-phosphate (R02412, EC 2.7.1.71). Catalysed by shikimate kinase: aroK (IF132_13690).
6) Shikimate 3-phosphate => 5-O-(1-Carboxyvinyl)-3-phosphoshikimate. Phosphoenolpyruvate + Shikimate 3-phosphate <=> Orthophosphate + 5-O-(1-Carboxyvinyl)-3-phosphoshikimate (R03460, EC 2.5.1.19). Catalysed by 3-phosphoshikimate 1-carboxyvinyltransferase: aroA (IF132_10055).
7) 5-O-(1-Carboxyvinyl)-3-phosphoshikimate => Chorismate. 5-O-(1-Carboxyvinyl)-3-phosphoshikimate <=> Chorismate + Orthophosphate (R01714, EC 4.2.3.5). Catalysed by chorismate synthase: aroC (IF132_19805).

Histidine biosynthesis, PRPP => histidine (module M00026, complete in this genome)
1) 5-Phospho-alpha-D-ribose 1-diphosphate => 1-(5-Phospho-D-ribosyl)-ATP. 1-(5-Phospho-D-ribosyl)-ATP + Diphosphate <=> ATP + 5-Phospho-alpha-D-ribose 1-diphosphate (R01071, EC 2.4.2.17). Catalysed by ATP phosphoribosyltransferase: hisG (IF132_20820).
2) 1-(5-Phospho-D-ribosyl)-ATP => Phosphoribosyl-AMP. 1-(5-Phospho-D-ribosyl)-ATP + H2O <=> Phosphoribosyl-AMP + Diphosphate (R04035, EC 3.6.1.31). Catalysed by phosphoribosyl-AMP cyclohydrolase / phosphoribosyl-ATP pyrophosphohydrolase: IF132_20855.
3) Phosphoribosyl-AMP => 5-(5-Phospho-D-ribosylaminoformimino)-1-(5-phosphoribosyl)-imidazole-4-carboxamide. Phosphoribosyl-AMP + H2O <=> 5-(5-Phospho-D-ribosylaminoformimino)-1-(5-phosphoribosyl)-imidazole-4-carboxamide (R04037, EC 3.5.4.19). Catalysed by phosphoribosyl-AMP cyclohydrolase / phosphoribosyl-ATP pyrophosphohydrolase: IF132_20855.
4) 5-(5-Phospho-D-ribosylaminoformimino)-1-(5-phosphoribosyl)-imidazole-4-carboxamide <=> N-(5'-Phospho-D-1'-ribulosylformimino)-5-amino-1-(5''-phospho-D-ribosyl)-4-imidazolecarboxamide (R04640, EC 5.3.1.16). Catalysed by phosphoribosylformimino-5-aminoimidazole carboxamide ribotide isomerase: hisA (IF132_20845).
5) N-(5'-Phospho-D-1'-ribulosylformimino)-5-amino-1-(5''-phospho-D-ribosyl)-4-imidazolecarboxamide => D-erythro-1-(Imidazol-4-yl)glycerol 3-phosphate. N-(5'-Phospho-D-1'-ribulosylformimino)-5-amino-1-(5''-phospho-D-ribosyl)-4-imidazolecarboxamide + L-Glutamine <=> D-erythro-1-(Imidazol-4-yl)glycerol 3-phosphate + 1-(5'-Phosphoribosyl)-5-amino-4-imidazolecarboxamide + L-Glutamate (R04558, EC 4.3.2.10). Catalysed by imidazole glycerol-phosphate synthase subunit HisF: hisF (IF132_20850); imidazole glycerol-phosphate synthase subunit HisH: hisH (IF132_20840).
6) D-erythro-1-(Imidazol-4-yl)glycerol 3-phosphate => 3-(Imidazol-4-yl)-2-oxopropyl phosphate. D-erythro-1-(Imidazol-4-yl)glycerol 3-phosphate <=> 3-(Imidazol-4-yl)-2-oxopropyl phosphate + H2O (R03457, EC 4.2.1.19). Catalysed by imidazoleglycerol-phosphate dehydratase / histidinol-phosphatase: hisB (IF132_20835).
7) 3-(Imidazol-4-yl)-2-oxopropyl phosphate => L-Histidinol phosphate. Reaction R03243.
8) L-Histidinol phosphate => L-Histidinol. L-Histidinol phosphate + H2O <=> L-Histidinol + Orthophosphate (R03013, EC 3.1.3.15). Catalysed by imidazoleglycerol-phosphate dehydratase / histidinol-phosphatase: hisB.
9) L-Histidinol => L-Histidinal. L-Histidinol + NAD+ <=> L-Histidinal + NADH + H+ (R03012, EC 1.1.1.23). Catalysed by histidinol dehydrogenase: hisD (IF132_20825).
10) L-Histidinal => L-Histidine. L-Histidinal + H2O + NAD+ <=> L-Histidine + NADH + H+ (R01163, EC 1.1.1.23). Catalysed by histidinol dehydrogenase: hisD.

Tryptophan biosynthesis, chorismate => tryptophan (module M00023, complete in this genome)
1) Chorismate => Anthranilate. Chorismate + Ammonia <=> Anthranilate + Pyruvate + H2O (R00985, EC 4.1.3.27). Catalysed by anthranilate synthase component II: IF132_09530. Alternatively: Chorismate + L-Glutamine <=> Anthranilate + Pyruvate + L-Glutamate (R00986, EC 4.1.3.27). Catalysed by anthranilate synthase component II: IF132_09530.
2) Anthranilate => N-(5-Phospho-D-ribosyl)anthranilate. N-(5-Phospho-D-ribosyl)anthranilate + Diphosphate <=> Anthranilate + 5-Phospho-alpha-D-ribose 1-diphosphate (R01073, EC 2.4.2.18). Catalysed by anthranilate phosphoribosyltransferase: trpD (IF132_09535).
3) N-(5-Phospho-D-ribosyl)anthranilate <=> 1-(2-Carboxyphenylamino)-1-deoxy-D-ribulose 5-phosphate (R03509, EC 5.3.1.24). Catalysed by indole-3-glycerol phosphate synthase / phosphoribosylanthranilate isomerase: trpCF (IF132_09540).
4) 1-(2-Carboxyphenylamino)-1-deoxy-D-ribulose 5-phosphate => Indoleglycerol phosphate. 1-(2-Carboxyphenylamino)-1-deoxy-D-ribulose 5-phosphate <=> Indoleglycerol phosphate + CO2 + H2O (R03508, EC 4.1.1.48). Catalysed by indole-3-glycerol phosphate synthase / phosphoribosylanthranilate isomerase: trpCF.
5) Indoleglycerol phosphate => L-Tryptophan. L-Serine + Indoleglycerol phosphate <=> L-Tryptophan + D-Glyceraldehyde 3-phosphate + H2O (R02722, EC 4.2.1.20). Catalysed by tryptophan synthase alpha chain: trpA (IF132_09550); tryptophan synthase beta chain: trpB (IF132_09545).

Threonine biosynthesis, aspartate => homoserine => threonine (module M00018, complete in this genome)
1) L-Aspartate => 4-Phospho-L-aspartate. Reaction R00480 (thrA), as in step 1 of module M00016.
2) 4-Phospho-L-aspartate => L-Aspartate 4-semialdehyde. Reaction R02291 (asd), as in step 2 of module M00016.
3) L-Aspartate 4-semialdehyde => L-Homoserine. L-Homoserine + NAD+ <=> L-Aspartate 4-semialdehyde + NADH + H+ (R01773, EC 1.1.1.3). Catalysed by bifunctional aspartokinase / homoserine dehydrogenase 1: thrA. Alternatively: L-Homoserine + NADP+ <=> L-Aspartate 4-semialdehyde + NADPH + H+ (R01775, EC 1.1.1.3). Catalysed by bifunctional aspartokinase / homoserine dehydrogenase 1: thrA.
4) L-Homoserine => O-Phospho-L-homoserine. ATP + L-Homoserine <=> ADP + O-Phospho-L-homoserine (R01771, EC 2.7.1.39). Catalysed by homoserine kinase: thrB (IF132_12745).
5) O-Phospho-L-homoserine => L-Threonine. O-Phospho-L-homoserine + H2O <=> L-Threonine + Orthophosphate (R01466, EC 4.2.3.1). Catalysed by threonine synthase: thrC (IF132_12740).

Glycolysis, core module involving three-carbon compounds (module M00002, complete in this genome)
1) Glycerone phosphate <=> D-Glyceraldehyde 3-phosphate. D-Glyceraldehyde 3-phosphate <=> Glycerone phosphate (R01015, EC 5.3.1.1). Catalysed by triosephosphate isomerase (TIM): tpiA (IF132_13870).
2) D-Glyceraldehyde 3-phosphate <=> 3-Phospho-D-glyceroyl phosphate. D-Glyceraldehyde 3-phosphate + Orthophosphate + NAD+ <=> 3-Phospho-D-glyceroyl phosphate + NADH + H+ (R01061, EC 1.2.1.12). Catalysed by glyceraldehyde 3-phosphate dehydrogenase (phosphorylating): gap (IF132_20050).
3) 3-Phospho-D-glyceroyl phosphate <=> 3-Phospho-D-glycerate. Reaction R01512.
4) 3-Phospho-D-glycerate <=> 2-Phospho-D-glycerate. 2-Phospho-D-glycerate <=> 3-Phospho-D-glycerate (R01518, EC 5.4.2.12). Catalysed by 2,3-bisphosphoglycerate-independent phosphoglycerate mutase: gpmM (IF132_16580).
5) 2-Phospho-D-glycerate <=> Phosphoenolpyruvate. 2-Phospho-D-glycerate <=> Phosphoenolpyruvate + H2O (R00658, EC 4.2.1.11). Catalysed by enolase 1/2/3: eno (IF132_18125).
6) Phosphoenolpyruvate => Pyruvate. ATP + Pyruvate <=> ADP + Phosphoenolpyruvate (R00200, EC 2.7.1.40). Catalysed by pyruvate kinase: pykF (IF132_13375), pyk (IF132_20545).

Ornithine biosynthesis, glutamate => ornithine (module M00028, complete in this genome)
1) L-Glutamate => N-Acetyl-L-glutamate. Acetyl-CoA + L-Glutamate <=> CoA + N-Acetyl-L-glutamate (R00259, EC 2.3.1.1). Catalysed by argininosuccinate lyase / amino-acid N-acetyltransferase: argH (IF132_13735); amino-acid N-acetyltransferase: argA (IF132_18995).
2) N-Acetyl-L-glutamate => N-Acetyl-L-glutamate 5-phosphate. ATP + N-Acetyl-L-glutamate <=> ADP + N-Acetyl-L-glutamate 5-phosphate (R02649, EC 2.7.2.8). Catalysed by acetylglutamate kinase: argB (IF132_13745).
3) N-Acetyl-L-glutamate 5-phosphate => N-Acetyl-L-glutamate 5-semialdehyde. N-Acetyl-L-glutamate 5-semialdehyde + Orthophosphate + NADP+ <=> N-Acetyl-L-glutamate 5-phosphate + NADPH + H+ (R03443, EC 1.2.1.38). Catalysed by N-acetyl-gamma-glutamyl-phosphate reductase: argC (IF132_13750).
4) N-Acetyl-L-glutamate 5-semialdehyde => N-Acetylornithine. Reaction R02283.
5) N-Acetylornithine => L-Ornithine. N-Acetylornithine + H2O <=> Acetate + L-Ornithine (R00669, EC 3.5.1.16). Catalysed by acetylornithine deacetylase: argE (IF132_13755).

Pentose phosphate pathway, non-oxidative phase, fructose-6P => ribose-5P (module M00007, complete in this genome)
1) D-Fructose 6-phosphate + D-Glyceraldehyde 3-phosphate <=> D-Erythrose 4-phosphate + D-Xylulose 5-phosphate (R01067, EC 2.2.1.1). Catalysed by transketolase: tkt (IF132_04970), tkt (IF132_17935).
2) D-Erythrose 4-phosphate + D-Fructose 6-phosphate <=> Sedoheptulose 7-phosphate + D-Glyceraldehyde 3-phosphate. Sedoheptulose 7-phosphate + D-Glyceraldehyde 3-phosphate <=> D-Erythrose 4-phosphate + D-Fructose 6-phosphate (R08575, EC 2.2.1.2). Catalysed by transaldolase: tal (IF132_04965).
3) Sedoheptulose 7-phosphate + D-Glyceraldehyde 3-phosphate <=> D-Ribose 5-phosphate + D-Xylulose 5-phosphate (R01641, EC 2.2.1.1). Catalysed by transketolase: tkt.
4) D-Xylulose 5-phosphate <=> D-Ribulose 5-phosphate. Reaction R01529.
5) D-Ribulose 5-phosphate <=> D-Ribose 5-phosphate. D-Ribose 5-phosphate <=> D-Ribulose 5-phosphate (R01056, EC 5.3.1.6). Catalysed by ribose 5-phosphate isomerase A: rpiA (IF132_17980).

Serine biosynthesis, glycerate-3P => serine (module M00020, complete in this genome)
1) 3-Phospho-D-glycerate <=> 3-Phosphonooxypyruvate. 3-Phospho-D-glycerate + NAD+ <=> 3-Phosphonooxypyruvate + NADH + H+ (R01513, EC 1.1.1.95). Catalysed by D-3-phosphoglycerate dehydrogenase / 2-oxoglutarate reductase: serA (IF132_17975).
2) 3-Phosphonooxypyruvate <=> O-Phospho-L-serine. O-Phospho-L-serine + 2-Oxoglutarate <=> 3-Phosphonooxypyruvate + L-Glutamate (R04173, EC 2.6.1.52). Catalysed by phosphoserine aminotransferase: serC (IF132_21280).
3) O-Phospho-L-serine => L-Serine. O-Phospho-L-serine + H2O <=> L-Serine + Orthophosphate (R00582, EC 3.1.3.3). Catalysed by phosphoserine phosphatase: serB (IF132_18855).

Phenylalanine biosynthesis, chorismate => phenylpyruvate => phenylalanine (module M00024, complete in this genome)
1) Chorismate <=> Prephenate (R01715, EC 5.4.99.5). Catalysed by chorismate mutase / prephenate dehydratase: pheA (IF132_12465); chorismate mutase / prephenate dehydrogenase: tyrA (IF132_12500).
2) Prephenate => Phenylpyruvate. Prephenate <=> Phenylpyruvate + H2O + CO2 (R01373, EC 4.2.1.51). Catalysed by chorismate mutase / prephenate dehydratase: pheA.
3) Phenylpyruvate => L-Phenylalanine. L-Phenylalanine + 2-Oxoglutarate <=> Phenylpyruvate + L-Glutamate (R00694, EC 2.6.1.1, 2.6.1.57). Catalysed by aspartate aminotransferase: IF132_04155; aromatic-amino-acid transaminase: IF132_09270.

Tyrosine biosynthesis, chorismate => HPP => tyrosine (module M00025, complete in this genome)
1) Chorismate => Prephenate. Reaction R01715 (pheA, tyrA), as in step 1 of module M00024.
2) Prephenate => 3-(4-Hydroxyphenyl)pyruvate. Prephenate + NAD+ <=> 3-(4-Hydroxyphenyl)pyruvate + CO2 + NADH + H+ (R01728, EC 1.3.1.12). Catalysed by chorismate mutase / prephenate dehydrogenase: tyrA.
3) 3-(4-Hydroxyphenyl)pyruvate => L-Tyrosine. L-Tyrosine + 2-Oxoglutarate <=> 3-(4-Hydroxyphenyl)pyruvate + L-Glutamate (R00734, EC 2.6.1.1, 2.6.1.57). Catalysed by aspartate aminotransferase: IF132_04155; aromatic-amino-acid transaminase: IF132_09270.

Cysteine biosynthesis, serine => cysteine (module M00021, complete in this genome)
1) L-Serine => O-Acetyl-L-serine. L-Serine + Acetyl-CoA <=> O-Acetyl-L-serine + CoA (R00586, EC 2.3.1.30). Catalysed by serine O-acetyltransferase: cysE (IF132_16560).
2) O-Acetyl-L-serine + Hydrogen sulfide => L-Cysteine. O-Acetyl-L-serine + Hydrogen sulfide <=> L-Cysteine + Acetate (R00897, EC 2.5.1.47). Catalysed by cysteine synthase: cysK (IF132_02915).

Citrate cycle, first carbon oxidation, oxaloacetate => 2-oxoglutarate (module M00010, complete in this genome)
1) Oxaloacetate + Acetyl-CoA => Citrate. Citrate + CoA <=> Acetyl-CoA + H2O + Oxaloacetate (R00351, EC 2.3.3.1, 2.3.3.5). Catalysed by citrate synthase: IF132_11085; 2-methylcitrate synthase: prpC (IF132_08550).
2) Citrate => Isocitrate. Citrate <=> cis-Aconitate + H2O (R01325, EC 4.2.1.3). Catalysed by aconitate hydratase 2 / 2-methylisocitrate dehydratase: acnB (IF132_18470). Then: Isocitrate <=> cis-Aconitate + H2O (R01900, EC 4.2.1.3). Catalysed by aconitate hydratase 2 / 2-methylisocitrate dehydratase: acnB. Alternatively: Citrate <=> Isocitrate (R01324, EC 4.2.1.3). Catalysed by aconitate hydratase 2 / 2-methylisocitrate dehydratase: acnB.
3) Isocitrate => 2-Oxoglutarate. Reaction R01899 then R00268 or R00267 or R00709.

Methionine biosynthesis, aspartate => homoserine => methionine (module M00017, partly present)
1) L-Aspartate => 4-Phospho-L-aspartate. Reaction R00480 (thrA), as in step 1 of module M00016.
2) 4-Phospho-L-aspartate => L-Aspartate 4-semialdehyde. Reaction R02291 (asd), as in step 2 of module M00016.
3) L-Aspartate 4-semialdehyde => L-Homoserine. Reaction R01773 (thrA), as in step 3 of module M00018. Alternatively: Reaction R01775 (thrA), as in step 3 of module M00018.
4) L-Homoserine => O-Succinyl-L-homoserine. Succinyl-CoA + L-Homoserine <=> CoA + O-Succinyl-L-homoserine (R01777, EC 2.3.1.46). Catalysed by homoserine O-succinyltransferase/O-acetyltransferase: metA (IF132_08710).
5) O-Succinyl-L-homoserine => L-Cystathionine. Reaction R03260.
6) From the product of step 3: L-Homoserine => O-Phospho-L-homoserine. Reaction R01771 (thrB), as in step 4 of module M00018.
7) O-Phospho-L-homoserine => L-Cystathionine. Reaction R13363.
8) L-Cystathionine => L-Homocysteine. L-Cystathionine + H2O <=> L-Homocysteine + Ammonia + Pyruvate (R01286, EC 4.4.1.13). Catalysed by cysteine-S-conjugate beta-lyase: IF132_21050.
9) L-Homocysteine => L-Methionine. 5-Methyltetrahydrofolate + L-Homocysteine <=> Tetrahydrofolate + L-Methionine (R00946, EC 2.1.1.13). Catalysed by 5-methyltetrahydrofolate--homocysteine methyltransferase: metH (IF132_17335).

Isoleucine biosynthesis, pyruvate => 2-oxobutanoate (module M00535, partly present)
1) Pyruvate => (R)-2-Methylmalate. Reaction R07399.
2) (R)-2-Methylmalate => 2-Methylmaleate. (R)-2-Methylmalate <=> 2-Methylmaleate + H2O (R03896, EC 4.2.1.35). Catalysed by 3-isopropylmalate/(R)-2-methylmalate dehydratase large subunit: leuC (IF132_13435); 3-isopropylmalate/(R)-2-methylmalate dehydratase small subunit: leuD (IF132_13440).
3) 2-Methylmaleate => D-erythro-3-Methylmalate. 2-Methylmaleate + H2O <=> D-erythro-3-Methylmalate (R03898, EC 4.2.1.35). Catalysed by 3-isopropylmalate/(R)-2-methylmalate dehydratase large subunit: leuC; 3-isopropylmalate/(R)-2-methylmalate dehydratase small subunit: leuD.
4) D-erythro-3-Methylmalate => 2-Oxobutanoate. 2-Oxobutanoate + CO2 + NADH + H+ <=> D-erythro-3-Methylmalate + NAD+ (R00994, EC 1.1.1.85). Catalysed by 3-isopropylmalate dehydrogenase: leuB (IF132_13430).

Cysteine biosynthesis, methionine => cysteine (module M00609, partly present)
1) L-Methionine => S-Adenosyl-L-methionine. Orthophosphate + Diphosphate + S-Adenosyl-L-methionine <=> ATP + L-Methionine + H2O (R00177, EC 2.5.1.6). Catalysed by S-adenosylmethionine synthetase: metK (IF132_17930).
2) S-Adenosyl-L-methionine => S-Adenosyl-L-homocysteine. Reaction R10404.
3) S-Adenosyl-L-homocysteine => S-Ribosyl-L-homocysteine. S-Adenosyl-L-homocysteine + H2O <=> S-Ribosyl-L-homocysteine + Adenine (R00194, EC 3.2.2.9). Catalysed by adenosylhomocysteine nucleosidase: mtnN (IF132_12820).
4) S-Ribosyl-L-homocysteine => L-Homocysteine. S-Ribosyl-L-homocysteine <=> (S)-4,5-Dihydroxypentane-2,3-dione + L-Homocysteine (R01291, EC 4.4.1.21). Catalysed by S-ribosylhomocysteine lyase: luxS (IF132_18285).
5) L-Homocysteine => L-Cystathionine. Reaction R10305.
6) L-Cystathionine => L-Cysteine. Reaction R01001.

Formaldehyde assimilation, ribulose monophosphate pathway (module M00345, partly present)
1) D-Ribulose 5-phosphate + Formaldehyde <=> D-arabino-Hex-3-ulose 6-phosphate. Reaction R05338.
2) D-arabino-Hex-3-ulose 6-phosphate <=> D-Fructose 6-phosphate. Reaction R05339.
3) D-Fructose 6-phosphate <=> D-Fructose 1,6-bisphosphate. ATP + D-Fructose 6-phosphate <=> ADP + D-Fructose 1,6-bisphosphate (R00756, EC 2.7.1.11). Catalysed by 6-phosphofructokinase 1: pfkA (IF132_16470).
4) D-Fructose 1,6-bisphosphate <=> D-Glyceraldehyde 3-phosphate. D-Fructose 1,6-bisphosphate <=> Glycerone phosphate + D-Glyceraldehyde 3-phosphate (R01068, EC 4.1.2.13). Catalysed by fructose-bisphosphate aldolase, class II: fbaA (IF132_17950).

Arginine biosynthesis, ornithine => arginine (module M00844, partly present)
1) Carbamoyl phosphate + L-Ornithine => L-Citrulline. Carbamoyl phosphate + L-Ornithine <=> Orthophosphate + L-Citrulline (R01398, EC 2.1.3.3). Catalysed by ornithine carbamoyltransferase: argF (IF132_17650).
2) L-Citrulline + L-Aspartate => N-(L-Arginino)succinate. Reaction R01954.
3) N-(L-Arginino)succinate => L-Arginine + Fumarate. N-(L-Arginino)succinate <=> Fumarate + L-Arginine (R01086, EC 4.3.2.1). Catalysed by argininosuccinate lyase / amino-acid N-acetyltransferase: argH.

Further reactions
* N-Acetyl-L-citrulline => L-Citrulline. N-Acetyl-L-citrulline + H2O <=> Acetate + L-Citrulline (R09107, EC 3.5.1.16). Catalysed by acetylornithine deacetylase: argE.
* L-Threonine => 2-Oxobutanoate. L-Threonine <=> 2-Oxobutanoate + Ammonia (R00996, EC 4.3.1.19). Catalysed by threonine dehydratase: ilvA (IF132_15225).
* L-Glutamate => L-Glutamyl 5-phosphate. ATP + L-Glutamate <=> ADP + L-Glutamyl 5-phosphate (R00239, EC 2.7.2.11). Catalysed by glutamate 5-kinase: proB (IF132_11935).
* Prephenate => L-Arogenate. Oxaloacetate + L-Arogenate <=> L-Aspartate + Prephenate (R01731, EC 2.6.1.57). Catalysed by aromatic-amino-acid transaminase: IF132_09270.
* L-Arogenate => L-Phenylalanine. L-Arogenate <=> L-Phenylalanine + H2O + CO2 (R00691, EC 4.2.1.51). Catalysed by chorismate mutase / prephenate dehydratase: pheA.
* 3-Methyl-2-oxobutanoic acid => alpha-Isopropylmalate. alpha-Isopropylmalate + CoA <=> Acetyl-CoA + 3-Methyl-2-oxobutanoic acid + H2O (R01213, EC 2.3.3.13). Catalysed by 2-isopropylmalate synthase: leuA (IF132_13425).
* alpha-Isopropylmalate => (2R,3S)-3-Isopropylmalate. (2R,3S)-3-Isopropylmalate <=> alpha-Isopropylmalate (R10170, EC 4.2.1.33). Catalysed by 3-isopropylmalate/(R)-2-methylmalate dehydratase large subunit: leuC; 3-isopropylmalate/(R)-2-methylmalate dehydratase small subunit: leuD.
* (2R,3S)-3-Isopropylmalate => 4-Methyl-2-oxopentanoate. (2R,3S)-3-Isopropylmalate + NAD+ <=> 4-Methyl-2-oxopentanoate + CO2 + NADH + H+ (R10052, EC 1.1.1.85). Catalysed by 3-isopropylmalate dehydrogenase: leuB.
* L-Aspartate <=> Oxaloacetate. L-Aspartate + 2-Oxoglutarate <=> Oxaloacetate + L-Glutamate (R00355, EC 2.6.1.1). Catalysed by aspartate aminotransferase: IF132_04155.
* L-Aspartate => L-Asparagine. ATP + L-Aspartate + L-Glutamine + H2O <=> AMP + Diphosphate + L-Asparagine + L-Glutamate (R00578, EC 6.3.5.4). Catalysed by asparagine synthase (glutamine-hydrolysing): asnB (IF132_11175).
* L-Glutamate => L-Glutamine. ATP + L-Glutamate + Ammonia <=> ADP + Orthophosphate + L-Glutamine (R00253, EC 6.3.1.2). Catalysed by glutamine synthetase: glnA (IF132_14655).
* L-Glutamine => L-Glutamate. 2 L-Glutamate + NADP+ <=> L-Glutamine + 2-Oxoglutarate + NADPH + H+ (R00114, EC 1.4.1.13). Catalysed by glutamate synthase (NADPH) large chain: gltB (IF132_12795), gltB (IF132_12805).
* L-Threonine <=> Glycine. L-Threonine <=> Glycine + Acetaldehyde (R00751, EC 4.1.2.48). Catalysed by threonine aldolase: ltaE (IF132_03425).
* Glycine <=> L-Serine. 5,10-Methylenetetrahydrofolate + Glycine + H2O <=> Tetrahydrofolate + L-Serine (R00945, EC 2.1.2.1). Catalysed by glycine hydroxymethyltransferase: IF132_03595.
* L-Serine => Pyruvate. L-Serine <=> Pyruvate + Ammonia (R00220, EC 4.3.1.19). Catalysed by threonine dehydratase: ilvA.
* O-Phospho-L-serine => L-Cysteine. O-Phospho-L-serine + Hydrogen sulfide <=> L-Cysteine + Orthophosphate (R07274, EC 2.5.1.47). Catalysed by cysteine synthase: cysK.
* L-Histidinol => L-Histidine. L-Histidinol + 2 NAD+ + H2O <=> L-Histidine + 2 NADH + 2 H+ (R01158, EC 1.1.1.23). Catalysed by histidinol dehydrogenase: hisD.
* L-Leucine <=> 4-Methyl-2-oxopentanoate. L-Leucine + 2-Oxoglutarate <=> 4-Methyl-2-oxopentanoate + L-Glutamate (R01090, EC 2.6.1.42). Catalysed by branched-chain amino acid aminotransferase: ilvE.

Modules complete in this genome
* Valine/isoleucine biosynthesis, pyruvate => valine / 2-oxobutanoate => isoleucine (M00019)
* Serine biosynthesis, glycerate-3P => serine (M00020)
* Cysteine biosynthesis, serine => cysteine (M00021)
* Shikimate pathway, phosphoenolpyruvate + erythrose-4P => chorismate (M00022)
* Tryptophan biosynthesis, chorismate => tryptophan (M00023)
* Phenylalanine biosynthesis, chorismate => phenylpyruvate => phenylalanine (M00024)
* Tyrosine biosynthesis, chorismate => HPP => tyrosine (M00025)
* Histidine biosynthesis, PRPP => histidine (M00026)
* Ornithine biosynthesis, glutamate => ornithine (M00028)
* Ectoine biosynthesis, aspartate => ectoine (M00033)
* Citrate cycle, first carbon oxidation, oxaloacetate => 2-oxoglutarate (M00010)
* Glycolysis, core module involving three-carbon compounds (M00002)
* Pentose phosphate pathway, non-oxidative phase, fructose-6P => ribose-5P (M00007)
* Proline biosynthesis, glutamate => proline (M00015)
* Lysine biosynthesis, succinyl-DAP pathway, aspartate => lysine (M00016)
* Threonine biosynthesis, aspartate => homoserine => threonine (M00018)
* Isoleucine biosynthesis, threonine => 2-oxobutanoate => isoleucine (M00570)
* Leucine biosynthesis, 2-oxoisovalerate => 2-oxoisocaproate (M00432)
